streptorubin B biosynthesis in an organism or community that the file does not name
Subsystem of ecoli_k12_genome (kshitijtandon/fisabio-gapseq-workshop), a genome-scale metabolic model of an organism or community that the file does not name. It holds 59 reactions and 10 genes.

1. Dodecanoyl-[acyl-carrier protein]:malonyl-CoA C-acyltransferase(decarboxylating, oxoacyl- and enoyl-reducing) (rxn05324_c0), EC 1.3.1.9
   H+ + NADH + (2E)-Dodecenoyl-[acp] → NAD + Dodecanoyl-ACP  (cytosol)
   Genes: NP_414579.4 or NP_415804.1 or NP_416216.5 or NP_416319.1
   KEGG R04724; MetaNetX MNXR109080

2. dodecanoyl-[acyl-carrier-protein]:malonyl-[acyl-carrier-protein] C-acyltransferase (decarboxylating) (rxn05345_c0), EC 2.3.1.180
   H+ + Dodecanoyl-ACP + Malonyl-acyl-carrierprotein- → CO2 + 3-oxotetradecanoyl-acp + ACP  (cytosol)
   Genes: NP_414579.4 or NP_415609.1 or NP_415613.1 or NP_416216.5 or NP_416319.1 or NP_416826.1
   KEGG R04726; MetaNetX MNXR109082

3. (3R)-3-Hydroxytetradecanoyl-[acyl-carrier-protein]:NADP+ oxidoreductase (rxn05342_c0), EC 1.1.1.100
   NADP + HMA ⇌ H+ + NADPH + 3-oxotetradecanoyl-acp  (cytosol)
   Genes: NP_414579.4 or NP_415611.1 or NP_416216.5 or NP_416319.1
   KEGG R04566; MetaNetX MNXR94944

4. acetyl-CoA:[acyl-carrier-protein] S-acetyltransferase (rxn05349_c0), EC 2.3.1.180
   Acetyl-CoA + ACP ⇌ CoA + Acetyl-ACP  (cytosol)
   Genes: NP_414579.4 or NP_415609.1 or NP_416216.5 or NP_416319.1
   KEGG R01624; MetaNetX MNXR95376

5. Acyl-[acyl-carrier-protein]:malonyl-[acyl-carrier-protein] C-acyltransferase (decarboxylating) (rxn05347_c0), EC 2.3.1.180
   H+ + Malonyl-acyl-carrierprotein- + Acetyl-ACP → CO2 + Acetoacetyl-ACP + ACP  (cytosol)
   Genes: NP_414579.4 or NP_415609.1 or NP_415613.1 or NP_416216.5 or NP_416319.1 or NP_416826.1
   KEGG R04355; MetaNetX MNXR100912

6. (3R)-3-Hydroxybutanoyl-[acyl-carrier protein]:NADP+ oxidoreductase (rxn05339_c0), EC 1.1.1.100
   NADP + (R)-3-Hydroxybutanoyl-[acyl-carrier protein] ⇌ H+ + NADPH + Acetoacetyl-ACP  (cytosol)
   Genes: NP_414579.4 or NP_415611.1 or NP_416216.5 or NP_416319.1
   KEGG R04533; MetaNetX MNXR94951

7. (3R)-3-Hydroxybutanoyl-[acyl-carrier-protein] hydro-lyase (rxn05329_c0), EC 4.2.1.59, 4.2.1.58, 4.2.1.60, 4.2.1.61
   (R)-3-Hydroxybutanoyl-[acyl-carrier protein] → H2O + But-2-enoyl-[acyl-carrier protein]  (cytosol)
   Genes: NP_414722.1 or NP_415474.1
   KEGG R04428; MetaNetX MNXR94886

8. Butyryl-[acyl-carrier protein]:malonyl-CoA C-acyltransferase(decarboxylating, oxoacyl- and enoyl-reducing) (rxn05322_c0), EC 1.3.1.9
   H+ + NADH + But-2-enoyl-[acyl-carrier protein] → NAD + Butyryl-ACP  (cytosol)
   Genes: NP_414579.4 or NP_415804.1 or NP_416216.5 or NP_416319.1
   KEGG R04429; MetaNetX MNXR108883

9. butyryl-[acyl-carrier protein]:malonyl-[acyl-carrier-protein] C-acyltransferase (decarboxylating) (rxn05346_c0), EC 2.3.1.180
   H+ + Butyryl-ACP + Malonyl-acyl-carrierprotein- → CO2 + 3-Oxohexanoyl-[acp] + ACP  (cytosol)
   Genes: NP_414579.4 or NP_415609.1 or NP_415613.1 or NP_416216.5 or NP_416319.1 or NP_416826.1
   KEGG R04952; MetaNetX MNXR109245

10. (3R)-3-Hydroxyhexanoyl-[acyl-carrier-protein]:NADP+ oxidoreductase (rxn05337_c0), EC 1.1.1.100
   NADP + D-3-Hydroxyhexanoyl-[acp] ⇌ H+ + NADPH + 3-Oxohexanoyl-[acp]  (cytosol)
   Genes: NP_414579.4 or NP_415611.1 or NP_416216.5 or NP_416319.1
   KEGG R04953; MetaNetX MNXR94952

11. 3-hydroxyacyl-[acyl-carrier-protein] dehydratase (n-C4:0) (rxn07981_c0), EC 4.2.1.59, 4.2.1.58, 4.2.1.60, 4.2.1.61
   (R)-3-Hydroxyacyl-[acyl-carrier protein] ⇌ H2O + But-2-enoyl-[acyl-carrier protein]  (cytosol)
   Genes: NP_414722.1 or NP_415474.1

12. (3R)-3-Hydroxybutanoyl-[acyl-carrier-protein] hydro-lyase (rxn05330_c0), EC 4.2.1.59, 4.2.1.58, 4.2.1.60, 4.2.1.61
   D-3-Hydroxyhexanoyl-[acp] ⇌ H2O + (2E)-Hexenoyl-[acp]  (cytosol)
   Genes: NP_414579.4 or NP_414722.1 or NP_415474.1 or NP_416216.5 or NP_416319.1
   KEGG R04954; MetaNetX MNXR94887

13. Hexanoyl-[acyl-carrier protein]:malonyl-CoA C-acyltransferase(decarboxylating, oxoacyl- and enoyl-reducing) (rxn05326_c0), EC 1.3.1.9
   H+ + NADH + (2E)-Hexenoyl-[acp] → NAD + Hexanoyl-ACP  (cytosol)
   Genes: NP_414579.4 or NP_415804.1 or NP_416216.5 or NP_416319.1
   KEGG R04955; MetaNetX MNXR109246

14. hexanoyl-[acyl-carrier protein]:malonyl-[acyl-carrier-protein] C-acyltransferase (decarboxylating) (rxn05350_c0), EC 2.3.1.180
   H+ + Hexanoyl-ACP + Malonyl-acyl-carrierprotein- → CO2 + 3-oxooctanoyl-acp + ACP  (cytosol)
   Genes: NP_414579.4 or NP_415609.1 or NP_415613.1 or NP_416216.5 or NP_416319.1 or NP_416826.1
   KEGG R04957; MetaNetX MNXR109248

15. (3R)-3-Hydroxyoctanoyl-[acyl-carrier-protein]:NADP+ oxidoreductase (rxn05341_c0), EC 1.1.1.100
   NADP + (R)-3-Hydroxyoctanoyl-[acyl-carrier protein] ⇌ H+ + NADPH + 3-oxooctanoyl-acp  (cytosol)
   Genes: NP_414579.4 or NP_415611.1 or NP_416216.5 or NP_416319.1
   KEGG R04536; MetaNetX MNXR94953

16. (3R)-3-Hydroxypalmitoyl-[acyl-carrier-protein] hydro-lyase (rxn05332_c0), EC 4.2.1.59, 4.2.1.58, 4.2.1.60, 4.2.1.61
   R-3-hydroxypalmitoyl-acyl-carrierprotein- ⇌ H2O + (2E)-Hexadecenoyl-[acp]  (cytosol)
   Genes: NP_414579.4 or NP_414722.1 or NP_415474.1 or NP_416216.5 or NP_416319.1
   KEGG R04544; MetaNetX MNXR94881

17. Hexadecanoyl-[acyl-carrier protein]:malonyl-CoA C-acyltransferase(decarboxylating, oxoacyl- and enoyl-reducing) (rxn05328_c0), EC 1.3.1.9
   H+ + NADH + (2E)-Hexadecenoyl-[acp] → NAD + hexadecanoyl-acp  (cytosol)
   Genes: NP_414579.4 or NP_415804.1 or NP_416216.5 or NP_416319.1
   KEGG R04969; MetaNetX MNXR109258

18. trans hexadecenoyl-[acp] reductase (rxn08392_c0), EC 1.3.1.9
   H+ + NADH + (2E)-Hexadecenoyl-[acp] → NAD + Palmitoyl-ACP  (cytosol)
   Genes: NP_415804.1

19. 3-oxoacyl-[acyl-carrier-protein] synthase (n-C18:0) (rxn08001_c0), EC 2.3.1.41
   H+ + Malonyl-acyl-carrierprotein- + Palmitoyl-ACP → CO2 + ACP + 3-Oxooctadecanoyl-[acyl-carrier protein]  (cytosol)
   Genes: NP_415613.1 or NP_416826.1

20. 3-oxoacyl-[acyl-carrier-protein] reductase (n-C18:0) (rxn07992_c0), EC 1.1.1.100
   H+ + NADPH + 3-Oxooctadecanoyl-[acyl-carrier protein] ⇌ NADP + R-3-Hydroxyoctadecanoyl-acyl-carrierprotein-  (cytosol)
   Genes: NP_415611.1

21. 3-hydroxyacyl-[acyl-carrier-protein] dehydratase (n-C18:0) (rxn07979_c0), EC 4.2.1.59, 4.2.1.58, 4.2.1.60, 4.2.1.61
   R-3-Hydroxyoctadecanoyl-acyl-carrierprotein- → H2O + trans-octadec-2-enoyl-[acyl-carrier protein]  (cytosol)
   Genes: NP_414722.1 or NP_415474.1
   KEGG R07764; MetaNetX MNXR94883

22. (3R)-3-Hydroxybutanoyl-[acyl-carrier-protein] hydro-lyase (rxn05334_c0), EC 4.2.1.59, 4.2.1.58, 4.2.1.60, 4.2.1.61
   (R)-3-Hydroxyoctanoyl-[acyl-carrier protein] → H2O + (2E)-Octenoyl-[acp]  (cytosol)
   Genes: NP_414579.4 or NP_414722.1 or NP_415474.1 or NP_416216.5 or NP_416319.1
   KEGG R04537; MetaNetX MNXR94888

23. Octanoyl-[acyl-carrier protein]:malonyl-CoA C-acyltransferase(decarboxylating, oxoacyl- and enoyl-reducing) (rxn05325_c0), EC 1.3.1.9
   H+ + NADH + (2E)-Octenoyl-[acp] → NAD + Octanoyl-ACP  (cytosol)
   Genes: NP_414579.4 or NP_415804.1 or NP_416216.5 or NP_416319.1
   KEGG R04958; MetaNetX MNXR109249

24. Octanoyl-[acyl-carrier protein]:malonyl-[acyl-carrier-protein] C-acyltransferase (decarboxylating) (rxn05343_c0), EC 2.3.1.180
   H+ + Octanoyl-ACP + Malonyl-acyl-carrierprotein- → CO2 + 3-oxodecanoyl-acp + ACP  (cytosol)
   Genes: NP_414579.4 or NP_415609.1 or NP_415613.1 or NP_416216.5 or NP_416319.1 or NP_416826.1
   KEGG R04960; MetaNetX MNXR109251

25. (3R)-3-Hydroxydecanoyl-[acyl-carrier-protein]:NADP+ oxidoreductase (rxn05338_c0), EC 1.1.1.100
   H+ + NADPH + 3-oxodecanoyl-acp → NADP + (R)-3-Hydroxydecanoyl-[acyl-carrier protein]  (cytosol)
   Genes: NP_414579.4 or NP_415611.1 or NP_416216.5 or NP_416319.1
   KEGG R04534; MetaNetX MNXR94941

26. (3R)-3-Hydroxybutanoyl-[acyl-carrier-protein] hydro-lyase (rxn05333_c0), EC 4.2.1.59, 4.2.1.58, 4.2.1.60, 4.2.1.61
   (R)-3-Hydroxydecanoyl-[acyl-carrier protein] ⇌ H2O + (2E)-Decenoyl-[acp]  (cytosol)
   Genes: NP_414579.4 or NP_414722.1 or NP_415474.1 or NP_416216.5 or NP_416319.1
   KEGG R04535; MetaNetX MNXR94876

27. Decanoyl-[acyl-carrier protein]:malonyl-CoA C-acyltransferase(decarboxylating, oxoacyl- and enoyl-reducing) (rxn05327_c0), EC 1.3.1.9
   H+ + NADH + (2E)-Decenoyl-[acp] → NAD + Decanoyl-ACP  (cytosol)
   Genes: NP_414579.4 or NP_415804.1 or NP_416216.5 or NP_416319.1
   KEGG R04961; MetaNetX MNXR109252

28. Decanoyl-[acyl-carrier protein]:malonyl-[acyl-carrier-protein] C-acyltransferase (decarboxylating) (rxn05348_c0), EC 2.3.1.180
   H+ + Decanoyl-ACP + Malonyl-acyl-carrierprotein- → CO2 + 3-oxododecanoyl-acp + ACP  (cytosol)
   Genes: NP_414579.4 or NP_415609.1 or NP_415613.1 or NP_416216.5 or NP_416319.1 or NP_416826.1
   KEGG R04963; MetaNetX MNXR109254

29. (3R)-3-Hydroxydodecanoyl-[acyl-carrier-protein]:NADP+ oxidoreductase (rxn05340_c0), EC 1.1.1.100
   NADP + D-3-Hydroxydodecanoyl-[acp] ⇌ H+ + NADPH + 3-oxododecanoyl-acp  (cytosol)
   Genes: NP_414579.4 or NP_415611.1 or NP_416216.5 or NP_416319.1
   KEGG R04964; MetaNetX MNXR94942

30. (3R)-3-Hydroxypalmitoyl-[acyl-carrier-protein] hydro-lyase (rxn05335_c0), EC 4.2.1.59, 4.2.1.58, 4.2.1.60, 4.2.1.61
   HMA ⇌ H2O + (2E)-Tetradecenoyl-[acp]  (cytosol)
   Genes: NP_414579.4 or NP_414722.1 or NP_415474.1 or NP_416216.5 or NP_416319.1
   KEGG R04568; MetaNetX MNXR94879

31. Tetradecanoyl-[acyl-carrier protein]:malonyl-CoA C-acyltransferase(decarboxylating, oxoacyl- and enoyl-reducing) (rxn05323_c0), EC 1.3.1.9
   H+ + NADH + (2E)-Tetradecenoyl-[acp] → NAD + Myristoyl-ACP  (cytosol)
   Genes: NP_414579.4 or NP_415804.1 or NP_416216.5 or NP_416319.1
   KEGG R04966; MetaNetX MNXR109255

32. Tetradecanoyl-[acyl-carrier protein]:malonyl-[acyl-carrier-protein] C-acyltransferase (decarboxylating) (rxn05344_c0), EC 2.3.1.180
   H+ + Myristoyl-ACP + Malonyl-acyl-carrierprotein- → CO2 + 3-oxohexadecanoyl-acp + ACP  (cytosol)
   Genes: NP_414579.4 or NP_415609.1 or NP_415613.1 or NP_416216.5 or NP_416319.1 or NP_416826.1
   KEGG R04968; MetaNetX MNXR109257

33. (3R)-3-Hydroxypalmitoyl-[acyl-carrier-protein]:NADP+ oxidoreductase (rxn05336_c0), EC 1.1.1.100
   NADP + R-3-hydroxypalmitoyl-acyl-carrierprotein- ⇌ H+ + NADPH + 3-oxohexadecanoyl-acp  (cytosol)
   Genes: NP_414579.4 or NP_415611.1 or NP_416216.5 or NP_416319.1
   KEGG R04543; MetaNetX MNXR94946

34. acyl-[acyl-carrier-protein]:NAD+ oxidoreductase (rxn05994_c0), EC 1.3.1.9
   H+ + NADH + trans-2,3-Dehydroacyl-[acyl-carrier protein] → NAD + Acyl-[acyl-carrier protein]  (cytosol)
   Genes: NP_415804.1
   KEGG R01403; MetaNetX MNXR106970

35. (3R)-3-Hydroxypalmitoyl-[acyl-carrier protein] hydro-lyase (rxn06698_c0), EC 4.2.1.59, 4.2.1.58, 4.2.1.60, 4.2.1.61
   R-3-hydroxypalmitoyl-acyl-carrierprotein- ⇌ H2O + 2-Hexadecenoyl-[acyl-carrier protein]  (cytosol)
   Genes: NP_414722.1 or NP_415474.1

36. rxn07579 (rxn07579_c0), EC 1.3.1.9
   H+ + NADH + (2E)-Octadecenoyl-[acp] → NAD + Stearoyl-[acyl-carrier protein]  (cytosol)
   Genes: NP_415804.1
   KEGG R07765; MetaNetX MNXR111353

37. 3-oxoacyl-[acyl-carrier-protein] synthase (n-C12:1) (rxn07997_c0), EC 2.3.1.41
   H+ + Malonyl-acyl-carrierprotein- + cis-dec-3-enoyl-[acyl-carrier protein] → CO2 + ACP + 3-oxo-cis-dodec-5-enoyl-[acyl-carrier protein]  (cytosol)
   Genes: NP_415613.1 or NP_416826.1

38. 3-oxoacyl-[acyl-carrier-protein] reductase (n-C12:1) (rxn07987_c0), EC 1.1.1.100
   H+ + NADPH + 3-oxo-cis-dodec-5-enoyl-[acyl-carrier protein] ⇌ NADP + (R)-3-hydroxy-cis-dodec-5-enoyl-[acyl-carrier protein]  (cytosol)
   Genes: NP_415611.1

39. 3-hydroxyacyl-[acyl-carrier-protein] dehydratase (n-C12:1) (rxn07976_c0), EC 4.2.1.59, 4.2.1.58, 4.2.1.60, 4.2.1.61
   (R)-3-hydroxy-cis-dodec-5-enoyl-[acyl-carrier protein] → H2O + trans-3-cis-5-dodecenoyl-[acyl-carrier protein]  (cytosol)
   Genes: NP_414722.1 or NP_415474.1

40. enoyl-[acyl-carrier-protein] reductase (NADH) (n-C12:1) (rxn08386_c0), EC 1.3.1.9
   H+ + NADH + trans-3-cis-5-dodecenoyl-[acyl-carrier protein] ⇌ NAD + cis-dodec-5-enoyl-[acyl-carrier protein]  (cytosol)
   Genes: NP_415804.1

41. 3-oxoacyl-[acyl-carrier-protein] synthase (n-C14:1) (rxn07998_c0), EC 2.3.1.41
   H+ + Malonyl-acyl-carrierprotein- + cis-dodec-5-enoyl-[acyl-carrier protein] → CO2 + ACP + 3-oxo-cis-myristol-7-eoyl-[acyl-carrier protein]  (cytosol)
   Genes: NP_415613.1 or NP_416826.1

42. 3-oxoacyl-[acyl-carrier-protein] reductase (n-C14:1) (rxn07989_c0), EC 1.1.1.100
   H+ + NADPH + 3-oxo-cis-myristol-7-eoyl-[acyl-carrier protein] ⇌ NADP + (R)-3-hydroxy-cis-myristol-7-eoyl-[acyl-carrier protein]  (cytosol)
   Genes: NP_415611.1

43. 3-hydroxyacyl-[acyl-carrier-protein] dehydratase (n-C14:1) (rxn07977_c0), EC 4.2.1.59, 4.2.1.58, 4.2.1.60, 4.2.1.61
   (R)-3-hydroxy-cis-myristol-7-eoyl-[acyl-carrier protein] → H2O + trans-3-cis-7-myristoleoyl-[acyl-carrier protein]  (cytosol)
   Genes: NP_414722.1 or NP_415474.1

44. enoyl-[acyl-carrier-protein] reductase (NADH) (n-C14:1) (rxn08390_c0), EC 1.3.1.9
   H+ + NADH + trans-3-cis-7-myristoleoyl-[acyl-carrier protein] ⇌ NAD + Tetradecenoyl-ACP  (cytosol)
   Genes: NP_415804.1

45. 3-oxoacyl-[acyl-carrier-protein] synthase (n-C16:1) (rxn08000_c0), EC 2.3.1.41
   H+ + Malonyl-acyl-carrierprotein- + Tetradecenoyl-ACP → CO2 + ACP + 3-oxo-cis-palm-9-eoyl-[acyl-carrier protein]  (cytosol)
   Genes: NP_415613.1 or NP_416826.1

46. 3-oxoacyl-[acyl-carrier-protein] reductase (n-C16:1) (rxn07991_c0), EC 1.1.1.100
   H+ + NADPH + 3-oxo-cis-palm-9-eoyl-[acyl-carrier protein] ⇌ NADP + (R)-3-hydroxy-cis-palm-9-eoyl-[acyl-carrier protein]  (cytosol)
   Genes: NP_415611.1

47. 3-hydroxyacyl-[acyl-carrier-protein] dehydratase (n-C16:1) (rxn07978_c0), EC 4.2.1.59, 4.2.1.58, 4.2.1.60, 4.2.1.61
   (R)-3-hydroxy-cis-palm-9-eoyl-[acyl-carrier protein] → H2O + trans-3-cis-9-palmitoleoyl-[acyl-carrier protein]  (cytosol)
   Genes: NP_414722.1 or NP_415474.1

48. enoyl-[acyl-carrier-protein] reductase (NADH) (n-C16:1) (rxn08394_c0), EC 1.3.1.9
   H+ + NADH + trans-3-cis-9-palmitoleoyl-[acyl-carrier protein] ⇌ NAD + Hexadecenoyl-ACP  (cytosol)
   Genes: NP_415804.1

49. 3-oxoacyl-[acyl-carrier-protein] synthase (n-C18:1) (rxn08002_c0), EC 2.3.1.41
   H+ + Malonyl-acyl-carrierprotein- + Hexadecenoyl-ACP → CO2 + ACP + 3-oxo-cis-vacc-11-enoyl-[acyl-carrier protein]  (cytosol)
   Genes: NP_415613.1 or NP_416826.1

50. 3-oxoacyl-[acyl-carrier-protein] reductase (n-C18:1) (rxn07993_c0), EC 1.1.1.100
   H+ + NADPH + 3-oxo-cis-vacc-11-enoyl-[acyl-carrier protein] ⇌ NADP + (R)-3-hydroxy-cis-vacc-11-enoyl-[acyl-carrier protein]  (cytosol)
   Genes: NP_415611.1

51. 3-hydroxyacyl-[acyl-carrier-protein] dehydratase (n-C18:1) (rxn07980_c0), EC 4.2.1.59, 4.2.1.58, 4.2.1.60, 4.2.1.61
   (R)-3-hydroxy-cis-vacc-11-enoyl-[acyl-carrier protein] → H2O + trans-3-cis-11-vacceoyl-[acyl-carrier protein]  (cytosol)
   Genes: NP_414722.1 or NP_415474.1

52. enoyl-[acyl-carrier-protein] reductase (NADH) (n-C18:1) (rxn08398_c0), EC 1.3.1.9
   H+ + NADH + trans-3-cis-11-vacceoyl-[acyl-carrier protein] ⇌ NAD + Octadecenoyl-ACP  (cytosol)
   Genes: NP_415804.1

53. beta-ketoacyl-ACP synthase (2) (rxn08766_c0), EC 2.3.1.180
   H+ + Acetyl-CoA + Malonyl-acyl-carrierprotein- → CO2 + CoA + Acetoacetyl-ACP  (cytosol)
   Genes: NP_415609.1
   KEGG R10707; MetaNetX MNXR100913

54. b-ketoacyl synthetase (Iso-C14:0) (rxn13667_c0), EC 2.3.1.41
   12 H+ + 8 NADPH + 4 Malonyl-acyl-carrierprotein- + Iso-C6:0 ACP → 4 H2O + 4 CO2 + 8 NADP + 4 ACP + Iso-C14:0 ACP  (cytosol)
   Genes: NP_415613.1 or NP_416826.1

55. b-ketoacyl synthetase (Iso-C15:0) (rxn13668_c0), EC 2.3.1.41
   12 H+ + 8 NADPH + 4 Malonyl-acyl-carrierprotein- + Iso-C7:0 ACP → 4 H2O + 4 CO2 + 8 NADP + 4 ACP + iso-C15:0 ACP  (cytosol)
   Genes: NP_415613.1 or NP_416826.1

56. b-ketoacyl synthetase (C15:0) (rxn13669_c0), EC 2.3.1.41
   15 H+ + 10 NADPH + 5 Malonyl-acyl-carrierprotein- + Fatty Acid (n-C5:0 ACP) → 5 H2O + 5 CO2 + 10 NADP + 5 ACP + pentadecanoyl-ACP (n-C15:0ACP)  (cytosol)
   Genes: NP_415613.1 or NP_416826.1

57. b-ketoacyl synthetase (Iso-C16:0) (rxn13671_c0), EC 2.3.1.41
   15 H+ + 10 NADPH + 5 Malonyl-acyl-carrierprotein- + Iso-C6:0 ACP → 5 H2O + 5 CO2 + 10 NADP + 5 ACP + Iso-C16:0 ACP  (cytosol)
   Genes: NP_415613.1 or NP_416826.1

58. b-ketoacyl synthetase (C17:0) (rxn13673_c0), EC 2.3.1.41
   18 H+ + 12 NADPH + 6 Malonyl-acyl-carrierprotein- + Fatty Acid (n-C5:0 ACP) → 6 H2O + 6 CO2 + 12 NADP + 6 ACP + heptadecanoyl-ACP (n-C17:0ACP)  (cytosol)
   Genes: NP_415613.1 or NP_416826.1

59. MALONYL-ACPDECARBOX-RXN (rxn27984_c0), EC 2.3.1.41
   H+ + Malonyl-acyl-carrierprotein- → CO2 + Acetyl-ACP  (cytosol)
   Genes: NP_415613.1 or NP_416826.1